Drug metabolism - cytochrome P450 in Bifidobacterium breve
Subsystem of 1685.10 (emmamglass/ProbioticsAndWomensHealth), a genome-scale metabolic model of Bifidobacterium breve. It holds 3 reactions and 1 gene.
The model file names no subsystems; reactions are grouped by the subsystem or pathway that their identifiers have in BiGG, VMH, KEGG or MetaCyc, so a group may be only a fragment of its pathway.
The model names genes by KEGG entries, such as blo:BL1090. These are probably homologs, not this organism's own genes.

1. 2-phenyl-1,3-propanediol monocarbamate:NAD+ oxidoreductase, EC 1.1.1.1
   2-Phenyl-1,3-propanediol monocarbamate + NAD <-> 3-Carbamoyl-2-phenylpropionaldehyde + NADH + H+  (cytosol)
   Genes: blo:BL1090

2. 4-hydroxy-5-phenyltetrahydro-1,3-oxazin-2-one:NAD+ oxidoreductase, EC 1.1.1.1
   4-Hydroxy-5-phenyltetrahydro-1,3-oxazin-2-one + NAD -> 5-Phenyl-1,3-oxazinane-2,4-dione + NADH + H+  (cytosol)
   Genes: blo:BL1090

3. alcophosphamide:NAD+ oxidoreductase, EC 1.1.1.1
   Aldophosphamide + NADH + H+ <-> Alcophosphamide + NAD  (cytosol)
   Genes: blo:BL1090